A KEGG organism pathway
Organism: Sphingomonas sp. FARSPH (Prokaryotes > Bacteria > Alphaproteobacteria > Sphingomonas)
Derived from the reference map by orthology, which does not show that the pathway is active here.

[Reactions]
Propenoyl-CoA <=> 3-Hydroxypropionyl-CoA. 3-Hydroxypropionyl-CoA <=> Propenoyl-CoA + H2O (R03045, EC 4.2.1.17). Catalysed by enoyl-CoA hydratase: DM480_09845.
3-Oxopropanoate => Acetyl-CoA. 3-Oxopropanoate + CoA + NAD+ <=> Acetyl-CoA + CO2 + NADH + H+ (R00705, EC 1.2.1.18, 1.2.1.27). Catalysed by malonate-semialdehyde dehydrogenase (acetylating) / methylmalonate-semialdehyde dehydrogenase: mmsA (DM480_08845).
3-Oxopropanoate => Acetyl-CoA. 3-Oxopropanoate + CoA + NADP+ <=> Acetyl-CoA + CO2 + NADPH + H+ (R00706, EC 1.2.1.18). Catalysed by malonate-semialdehyde dehydrogenase (acetylating) / methylmalonate-semialdehyde dehydrogenase: mmsA.
beta-Alanine => Pantothenate. ATP + (R)-Pantoate + beta-Alanine <=> AMP + Diphosphate + Pantothenate (R02473, EC 6.3.2.1). Catalysed by pantoate--beta-alanine ligase: DM480_04310.
3-Aminopropanal => beta-Alanine. 3-Aminopropanal + NAD+ + H2O <=> beta-Alanine + NADH + H+ (R00904, EC 1.2.1.3). Catalysed by aldehyde dehydrogenase (NAD+): DM480_12270.
4-Aminobutyraldehyde => 4-Aminobutanoate. 4-Aminobutyraldehyde + NAD+ + H2O <=> 4-Aminobutanoate + NADH + H+ (R02549, EC 1.2.1.3). Catalysed by aldehyde dehydrogenase (NAD+): DM480_12270.

The pathway described above: beta-Alanine metabolism - Sphingomonas sp. FARSPH
KEGG pathway sphf00410
Class: Metabolism > Metabolism of other amino acids
